One subsystem of mutant_pgi (IdunBurgos/SteadierCom-Case-Studies), a genome-scale metabolic model of an organism or community that the file does not name: 14 reactions and 26 genes.
The model file names no subsystems; reactions are grouped by the subsystem or pathway that their identifiers have in BiGG, VMH, KEGG or MetaCyc, so a group may be only a fragment of its pathway.

- ATP + GTP + H2O + Sulfate -> Adenosine 5'-phosphosulfate + GDP + Phosphate + Diphosphate in the cytosol. Sulfate adenyltransferase (EC 2.7.7.4), encoded by cysD and cysN. MetaNetX MNXR104241.
- Adenosine 5'-phosphosulfate + ATP -> ADP + H+ + 3'-Phosphoadenylyl sulfate in the cytosol. Adenylyl-sulfate kinase (EC 2.7.1.25), encoded by cysC. Rhea 24155, 24152; KEGG R00509; MetaNetX MNXR95159.
- 3'-Phosphoadenylyl sulfate + Reduced thioredoxin -> 2 H+ + Adenosine 3',5'-bisphosphate + Sulfite + Oxidized thioredoxin in the cytosol. Phosphoadenylyl-sulfate reductase (thioredoxin) (EC 1.8.4.8), encoded by (trxC and cysH) or (trxA and cysH). KEGG R02021; MetaNetX MNXR102376.
- H2O + Adenosine 3',5'-bisphosphate -> AMP + Phosphate in the cytosol. 3',5'-bisphosphate nucleotidase (EC 3.1.3.7, 3.1.3.97), encoded by cysQ. Rhea 10041, 10040; KEGG R00188; MetaNetX MNXR96321.
- 5 H+ + 3 NADPH + Sulfite -> 3 H2O + Hydrogen sulfide + 3 NADP+ in the cytosol. Sulfite reductase (NADPH2) (EC 1.8.1.2), encoded by cysJ and cysI. Rhea 13802, 13803; KEGG R00858; MetaNetX MNXR104650.
- O-Acetyl-L-serine + Hydrogen sulfide -> Acetate + L-Cysteine + H+ in the cytosol. Cysteine synthase (EC 2.5.1.47, 2.5.1.65), encoded by cysK. Rhea 14829, 14831; KEGG R00897; MetaNetX MNXR97007.
- L-Cysteine + H2O -> Hydrogen sulfide + Ammonium + Pyruvate in the cytosol. Cysteine Desulfhydrase (EC 4.4.1.28, 4.4.1.8, 4.4.1.1), encoded by metC or tnaA. Rhea 24932, 24931; KEGG R00782; MetaNetX MNXR96994.
- 2-Oxoglutarate + L-Cysteine -> L-Glutamate + Mercaptopyruvate in the cytosol. Cysteine transaminase (EC 2.6.1.3, 2.6.1.1), encoded by aspC. Rhea 17444, 17442; KEGG R00896, R00895; MetaNetX MNXR96990.
- Hydrogen cyanide + Mercaptopyruvate -> H+ + Pyruvate + Thiocyanate in the cytosol. 3-mercaptopyruvate sulfurtransferase (EC 2.8.1.2), encoded by sseA. Rhea 21741, 21740; KEGG R03106; MetaNetX MNXR138585.
- Glutaredoxin (reduced) + 3'-Phosphoadenylyl sulfate -> Glutaredoxin (oxidized) + 2 H+ + Adenosine 3',5'-bisphosphate + Sulfite in the cytosol. Phosphoadenylyl-sulfate reductase (glutaredoxin) (EC 1.8.4.8), encoded by (grxC and cysH) or (grxA and cysH) or (grxB and cysH) or (grxD and cysH). MetaNetX MNXR102377.
- Acetyl-CoA + L-Serine <-> O-Acetyl-L-serine + CoA in the cytosol. Serine O-acetyltransferase (EC 2.3.1.30), encoded by cysE. Rhea 24560, 24563; KEGG R00586; MetaNetX MNXR104275.
- Cys Gly + H2O -> L-Cysteine + Glycine in the cytosol. Alanyl aminopeptidase (cys-gly) (EC 3.4.11.2, 3.4.13.18, 3.4.11.23, 3.4.11.1, 3.4.13.-), encoded by pepN or pepA or pepB or pepD. Rhea 28786, 28785; KEGG R00899; MetaNetX MNXR95828.
- 3-Sulfino-L-alanine + 2 H+ -> L-Alanine + Sulfur dioxide in the cytosol. L-cysteine sulfinic acid desulfurase (EC 4.1.1.12, 4.4.1.1), encoded by csdA or sufS. KEGG R00863; MetaNetX MNXR97008.
- D-Cysteine + H2O -> Hydrogen sulfide + Ammonium + Pyruvate in the cytosol. D-cysteine desulfhydrase (EC 4.4.1.15), encoded by dcyD. Rhea 11269, 11270; KEGG R01874; MetaNetX MNXR96992.

Genes: metC, tnaA, cysD, cysN, cysE, cysK, cysQ, trxC, cysH, trxA, cysJ, cysI, cysC, sseA, pepN, pepA, pepB, pepD, grxC, grxA, grxB, grxD, csdA, sufS, dcyD, aspC

Subsystem: Cysteine Metabolism